A KEGG organism pathway
Organism: Francisella philomiragia O#319-036 (Prokaryotes > Bacteria > other Gammaproteobacteria > Francisella)
Derived from the reference map by orthology, which does not show that the pathway is active here.

[Reactions]
Phenylpyruvate <=> L-Phenylalanine. L-Phenylalanine + 2-Oxoglutarate <=> Phenylpyruvate + L-Glutamate (R00694, EC 2.6.1.1, 2.6.1.9). Catalysed by aspartate aminotransferase: LA56_282, LA56_1751, LA56_1302; histidinol-phosphate aminotransferase: hisC (LA56_235).
L-Phenylalanine => 2-Phenylacetamide. L-Phenylalanine + Oxygen <=> 2-Phenylacetamide + CO2 (R00698, EC 1.11.1.21). Catalysed by catalase-peroxidase: katG (LA56_111).

This pathway is Phenylalanine metabolism - Francisella philomiragia O#319-036.
KEGG pathway fpm00360
Class: Metabolism > Amino acid metabolism
